AGORA2 Escherichia coli PA22: Unassigned
Organism: Escherichia coli PA22
5 reactions and 3 genes.

1. Propanoate:CoA ligase (AMP-forming) irreversible
   ATP + proton + Propionate => Propinol adenylate + Diphosphate  (cytosol)
   Genes: ECPA22_RS00775

2. Propinol Adenylate:Coa Ligase (AMP-Forming) Ec:6.2.1.17 Ec:6.2.1.1
   Propinol adenylate + Coenzyme A <=> AMP + proton + Propanoyl-CoA  (cytosol)
   Genes: ECPA22_RS00775

3. ATP:(R)-Glycerate 3-Phosphotransferase Ec:2.7.1.31
   ATP + D-glycerate => 3-Phospho-D-glycerate + ADP + proton  (cytosol)
   Genes: ECPA22_RS21435

4. Isocitrate:NADP+ Oxidoreductase (Decarboxylating) Ec:1.1.1.42
   Isocitrate + Nicotinamide adenine dinucleotide phosphate <=> oxalatosuccinate(3-) + proton + Nicotinamide adenine dinucleotide phosphate - reduced  (cytosol)
   Genes: ECPA22_RS17655

5. Oxalosuccinate:NADP+ Oxidoreductase (Decarboxylating) Ec:1.1.1.42
   oxalatosuccinate(3-) + proton => 2-Oxoglutarate + Carbon dioxide  (cytosol)
   Genes: ECPA22_RS17655

Genes: ECPA22_RS17655, ECPA22_RS00775, ECPA22_RS21435